Cardiolipin Biosynthesis CL(8:0/11:0/a-13:0/21:0) (SMP0228553)

Organism: Homo sapiens
Category: Metabolite Pathway / Metabolic

Reactions among these elements:
1. Dihydroxyacetone phosphate + NADH => Glycerol 3-phosphate + NAD; catalysed by Glycerol-3-phosphate dehydrogenase [NAD(+)], cytoplasmic (GPD1)
2. Octanoyl-CoA + Glycerol 3-phosphate => Coenzyme A + LysoPA(8:0/0:0); catalysed by Glycerol-3-phosphate acyltransferase (GPAM)

Proteins:
Glycerol-3-phosphate dehydrogenase [NAD(+)], cytoplasmic (GPD1, P21695); 1-Acyl-sn-glycerol-3-phosphate acyltransferase epsilon (AGPAT5, Q9NUQ2); Phosphatidate cytidylyltransferase 2 (CDS2, O95674); CDP-diacylglycerol--glycerol-3-phosphate 3-phosphatidyltransferase, mitochondrial (PGS1, Q32NB8); Phosphatidylglycerophosphatase and protein-tyrosine phosphatase 1 (PTPMT1, Q8WUK0); Cardiolipin synthase (CRLS1, Q9UJA2); Glycerol-3-phosphate acyltransferase

Genes in the diagram:
GPAM

Metabolites:
Coenzyme A; Cytidine monophosphate; Cytidine triphosphate; Dihydroxyacetone phosphate; Glycerol 3-phosphate; Hydrogen Ion; LysoPA(8:0/0:0); NAD; NADH; Octanoyl-CoA; PG(16:0/16:0); Phosphate; Pyrophosphate; Undecanoyl-CoA; Water

Description:
Cardiolipin (CL) is an important component of the inner mitochondrial membrane where it constitutes about 20% of the total lipid composition. It is essential for the optimal function of numerous enzymes that are involved in mitochondrial energy metabolism (Wikipedia). Cardiolipin biosynthesis occurs mainly in the mitochondria, but there also exists an alternative synthesis route for CDP-diacylglycerol that takes place in the endoplasmic reticulum. This second route may supplement this pathway. All membrane-localized enzymes are coloured dark green in the image. First, dihydroxyacetone phosphate (or glycerone phosphate) from glycolysis is used by the cytosolic enzyme glycerol-3-phosphate dehydrogenase [NAD(+)] to synthesize sn-glycerol 3-phosphate. Second, the mitochondrial outer membrane enzyme glycerol-3-phosphate acyltransferase esterifies an acyl-group to the sn-1 position of sn-glycerol 3-phosphate to form 1-acyl-sn-glycerol 3-phosphate (lysophosphatidic acid or LPA). Third, the enzyme 1-acyl-sn-glycerol-3-phosphate acyltransferase converts LPA into phosphatidic acid (PA or 1,2-diacyl-sn-glycerol 3-phosphate) by esterifying an acyl-group to the sn-2 position of the glycerol backbone. PA is then transferred to the inner mitochondrial membrane to continue cardiolipin synthesis. Fourth, magnesium-dependent phosphatidate cytidylyltransferase catalyzes the conversion of PA into CDP-diacylglycerol. Fifth, CDP-diacylglycerol--glycerol-3-phosphate 3-phosphatidyltransferase synthesizes phosphatidylglycerophosphate (PGP). Sixth, phosphatidylglycerophosphatase and protein-tyrosine phosphatase dephosphorylates PGP to form phosphatidylglycerol (PG). Last, cardiolipin synthase catalyzes the synthesis of cardiolipin by transferring a phosphatidyl group from a second CDP-diacylglycerol to PG. It requires a divalent metal cation cofactor.

References:
PMID 16678169, PMID 21173190, PMID 22409430, PMID 16460752, PMID 24549054, PMID 7772607, PMID 14702039, PMID 17974005